One subsystem of 2702.458 (emmamglass/bacterialvaginosis_interactions), a genome-scale metabolic model of Gardnerella vaginalis: 8 reactions and 7 genes.
The model file names no subsystems; reactions are grouped by the subsystem or pathway that their identifiers have in BiGG, VMH, KEGG or MetaCyc, so a group may be only a fragment of its pathway.
Gene identifiers with a prefix, such as slac:SKTS_14590, appear to be sequence matches in KEGG and can belong to other species.

1. Udp-N-Acetylmuramoyl-L-Alanyl-D-Glutamyl-L-Lysine:Alanyl-D-Alanine Ligase (Adp-Forming), EC 6.3.2.10
   UDP-N-acetylmuramoyl-L-alanyl-D-glutamyl-L-lysine + ATP + Ala-Ala <-> UDP-N-acetylmuramoyl-L-alanyl-D-glutamyl-L-lysyl-D-alanyl-D-alanine + ADP + Phosphate + H+  (cytosol)
   Genes: slac:SKTS_14590 or gvh:HMPREF9231_1087

2. Undecaprenyl-diphosphate phosphohydrolase, EC 3.6.1.27
   Bactoprenyl diphosphate + H2O -> Phosphate + 2 H+ + Undecaprenylphosphate  (cytosol)
   Genes: sgg:SGGBAA2069_c17470 or avc:NCTC10951_01946

3. Udpmurac(Oyl-L-Ala-D-Gamma-Glu-L-Lys-D-Ala-D-Ala):Undecaprenyl-Phosphate Phospho-N-Acetylmuramoyl-Pentapeptide-Transferase, EC 2.7.8.13
   UDPMurAc(oyl-L-Ala-D-gamma-Glu-L-Lys-D-Ala-D-Ala) + Undecaprenylphosphate <-> MurAc(oyl-L-Ala-D-gamma-Glu-L-Lys-D-Ala-D-Ala)-diphospho- undecaprenol + UMP  (cytosol)
   Genes: gvh:HMPREF9231_1086

4. Udp-N-Acetylmuramoyl-L-Alanyl-Gamma-D-Glutamyl-Meso-2,6-Diaminopimeloyl-D-Alanyl-D-Alanine:Undecaprenyl-Phosphate Phospho-N-Acetylmuramoyl-Pentapeptide-Transferase, EC 2.7.8.13
   Undecaprenylphosphate + UDP-N-acetylmuramoyl-L-alanyl-D-glutamyl-6-carboxy-L-lysyl-D-alanyl- D-alanine <-> UMP + Undecaprenyl-diphospho-N-acetylmuramoyl-L-alanyl-D-glutamyl-meso-2-6-diaminopimeloyl-D-alanyl-D-alanine  (cytosol)
   Genes: gvh:HMPREF9231_1086

5. Udp-N-Acetyl-D-Glucosamine:Undecaprenyl-Diphospho-N-Acetylmuramoyl-L-Alanyl-Gamma-D-Glutamyl-Meso-2,6-Diaminopimeloyl-D-Alanyl-D-Alanine 4-Beta-N-Acetylglucosaminlytransferase, EC 2.4.1.227
   Undecaprenyl-diphospho-N-acetylmuramoyl-L-alanyl-D-glutamyl-meso-2-6-diaminopimeloyl-D-alanyl-D-alanine + UDP-N-acetylglucosamine <-> Undecaprenyl-diphospho-N-acetylmuramoyl--N-acetylglucosamine-L-ala-D-glu-meso-2-6-diaminopimeloyl-D-ala-D-ala + UDP  (cytosol)
   Genes: gvh:HMPREF9231_1083 or lxy:O159_16300

6. Udp-N-Acetyl-D-Glucosamine:N-Acetyl-Alpha-D-Muramyl(Oyl-L-Ala-Gamma-D-Glu-L-Lys-D-Ala-D-Ala)-Diphosphoundecaprenol 4-Beta-N-Acetylglucosaminlytransferase, EC 2.4.1.227
   MurAc(oyl-L-Ala-D-gamma-Glu-L-Lys-D-Ala-D-Ala)-diphospho- undecaprenol + UDP-N-acetylglucosamine <-> Undecaprenyl-diphospho-N-acetylmuramoyl-(N-acetylglucosamine)-L-alanyl-gamma-D-glutamyl-L-lysyl-D-alanyl-D-alanine + UDP  (cytosol)
   Genes: gvh:HMPREF9231_1083 or lxy:O159_16300

7. UDP-N-acetylmuramoyl-L-alanyl-D-glutamate:L-lysine ligase, EC 6.3.2.7
   ATP + L-Lysine + UDP-N-acetylmuramoyl-L-alanyl-D-glutamate -> UDP-N-acetylmuramoyl-L-alanyl-gamma-D-glutamyl-L-lysine + ADP + Phosphate + H+  (cytosol)

8. UDP-N-acetylmuramoyl-L-alanyl-D-glutamyl-L-lysine:alanyl-D-alanine, EC 6.3.2.10
   ATP + Ala-Ala + UDP-N-acetylmuramoyl-L-alanyl-gamma-D-glutamyl-L-lysine -> UDPMurAc(oyl-L-Ala-D-gamma-Glu-L-Lys-D-Ala-D-Ala) + ADP + Phosphate + H+  (cytosol)

Subsystem: Peptidoglycan biosynthesis